iMR1_799_xml (uditakankananonononono/mega27-02-virtual-cell): genome-scale metabolic model of Shewanella oneidensis MR-1
File iMR1_799.xml in the GitHub repository uditakankananonononono/mega27-02-virtual-cell.

The model has 933 reactions, 744 metabolites and 796 genes. Metabolites by compartment: cytosol 626, extracellular space 118.

Subsystems (reactions, genes):
- "Cofactor and Prosthetic Group Biosynthesis": 123, 116
- Exchange and demand reactions: 112, 0
- "Transport, Extracellular": 108, 122
- "Nucleotide Salvage Pathways": 90, 36
- "Cell Envelope Biosynthesis": 70, 55
- "Alternate Carbon Metabolism": 56, 47
- "Energy Metabolism": 55, 108
- "Valine, Leucine, and Isoleucine Metabolism": 39, 35
- "Arginine and Proline Metabolism": 34, 33
- "Purine and Pyrimidine Biosynthesis": 28, 28
- "Tyrosine, Tryptophan, and Phenylalanine Metabolism": 27, 30
- "Fatty Acid Synthesis": 25, 13
- "Methionine Metabolism": 17, 11
- "Unassigned": 16, 35
- "Threonine and Lysine Metabolism": 16, 18
- "Histidine Metabolism": 15, 14
- "Glycolysis/Gluconeogenesis": 15, 20
- "Pentose Phosphate Pathway": 12, 11
- "Cysteine Metabolism": 11, 16
- "Alanine and Aspartate Metabolism": 10, 12
- "Glycine and Serine Metabolism": 10, 11
- "Citrate Cycle (TCA)": 9, 16
- "Folate Metabolism": 9, 9
- "Glutamate Metabolism": 7, 11
- "Pyruvate Metabolism": 6, 8
- "Anaplerotic reactions": 5, 6
- "Carbohydrate Metabolism": 4, 5
- "None": 4, 0

Biomass reaction MR1 Biomass Reaction: 6.9e-05 1,2-Diacyl-sn-glycerol 3-phosphate [cytosol] + 0.123001 1,2-Diacylglycerol [cytosol] + 0.05 5-Methyltetrahydrofolate [cytosol] + 5e-05 Acetyl-CoA [cytosol] + 0.010152 acyl-glycerophosphoethanolamine [cytosol] + 0.000421 acyl-glycerophosphoglycerol [cytosol] + 0.001 AMP [cytosol] + 6e-06 Coenzyme A [cytosol] + 0.001608 DNA, Shewanella oneidensis MR-1 [cytosol] + 5e-05 FAD [cytosol] + 0.472431 Glycogen [cytosol] + 0.01114 lps (MR1) [cytosol] + 0.00215 Nicotinamide adenine dinucleotide [cytosol] + 5e-05 Nicotinamide adenine dinucleotide - reduced [cytosol] + 0.00013 Nicotinamide adenine dinucleotide phosphate [cytosol] + 0.0004 Nicotinamide adenine dinucleotide phosphate - reduced [cytosol] + 0.069393 Phosphatidylethanolamine [cytosol] + 0.027781 Peptidoglycan subunit crosslinked [extracellular space] + 0.020076 Phosphatidylglycerol [cytosol] + 0.000487 protein for shewanella MR-1 (aerobic growth) [cytosol] + 0.035 Putrescine [cytosol] + 0.002818 RNA, Shewanella oneidensis MR-1 [cytosol] + 0.007 Spermidine [cytosol] + 3e-06 Succinyl-CoA [cytosol] + 0.003 UDPglucose [cytosol] =>